Organism: Rattus norvegicus
Category: Metabolite Pathway / Metabolic
Propagated by homology from SMP0015064

Description
Phosphatidylethanolamines (PE) are a class of phospholipids that incorporate a phosphoric acid headgroup into a diacylglycerol backbone. They are the second most abundant phospholipid in eukaryotic cell membranes, and contrary to phosphatidylcholine, it is concentrated with phosphatidylserine in the cell membrane's inner leaflet. In the visualization, all enzymes that are dark green in colour are membrane-localized. The first pathway synthesizes phosphatidylethanolamine from ethanolamine via the Kennedy pathway. First, the cytosol-localized enzyme choline/ethanolamine kinase catalyzes the conversion of choline into phosphocholine. Second, choline-phosphate cytidylyltransferase, localized to the endoplasmic reticulum membrane, catalyzes the conversion of phosphocholine to CDP-choline. Last, choline/ethanolaminephosphotransferase catalyzes phosphatidylcholine biosynthesis from CDP-choline. It requires either magnesium or manganese ions as cofactors. Phosphatidylethanolamine is also synthesized from phosphatidylserine at the mitochondrial inner membrane by phosphatidylserine decarboxylase. Phosphatidylserine, itself, is synthesized using a base-exchange reaction with phosphatidylcholine. This reaction is catalyzed by phosphatidylserine synthase which is located in the endoplasmic reticulum membrane.

Reactions
1. L-Serine + PC(14:0/18:2(9Z,12Z)) => PS(14:0/18:2(9Z,12Z)) + Choline; enzyme: Phosphatidylserine synthase 1 (Ptdss1); EC 2.7.8.-
2. Transport: PS(14:0/18:2(9Z,12Z)) [Endoplasmic Reticulum Membrane] => PS(14:0/18:2(9Z,12Z)) [Mitochondrial Inner Membrane]
3. PS(14:0/18:2(9Z,12Z)) => Carbon dioxide + PE(14:0/18:2(9Z,12Z)); enzyme: Phosphatidylserine decarboxylase proenzyme, mitochondrial (Pisd)
4. Transport: PE(14:0/18:2(9Z,12Z)) [Endoplasmic Reticulum Membrane] => PE(14:0/18:2(9Z,12Z)) [Mitochondrial Inner Membrane]
5. Ethanolamine + Adenosine triphosphate => Adenosine diphosphate + Hydrogen Ion + O-Phosphoethanolamine; enzyme: Choline/ethanolamine kinase (Chka); EC 2.7.1.82
6. Cytidine triphosphate + O-Phosphoethanolamine => CDP-Ethanolamine + Pyrophosphate; enzyme: Ethanolamine-phosphate cytidylyltransferase (Pcyt2); EC 2.7.7.14
7. CDP-Ethanolamine + DG(14:0/18:2(9Z,12Z)/0:0) => Cytidine monophosphate + PE(14:0/18:2(9Z,12Z)); enzyme: Cholinephosphotransferase 1 (Chpt1)

Linked pathways
Phosphatidylcholine Biosynthesis via PC(14:0/18:2(9Z,12Z))

Proteins
Phosphatidylserine decarboxylase proenzyme, mitochondrial (Pisd, D3ZAW2); Phosphatidylserine synthase 1 (Ptdss1, Q5PQL5); Ethanolamine-phosphate cytidylyltransferase (Pcyt2, O88637); Choline kinase alpha (Chka, Q01134); Cholinephosphotransferase 1 (Chpt1, Q66H21)

Metabolites
Adenosine diphosphate; Adenosine triphosphate; CDP-Ethanolamine; Carbon dioxide; Choline; Cytidine monophosphate; Cytidine triphosphate; DG(14:0/18:2(9Z,12Z)/0:0); Ethanolamine; Hydrogen Ion; L-Serine; O-Phosphoethanolamine; PC(14:0/18:2(9Z,12Z)); PE(14:0/18:2(9Z,12Z)); PS(14:0/18:2(9Z,12Z)); Pyrophosphate

References
PMID 15057822, PMID 15632090, PMID 22673903, PMID 15489334, PMID 6862014, PMID 2618245

Pathway: Phosphatidylethanolamine Biosynthesis PE(14:0/18:2(9Z,12Z)) (SMP0087464, PW088483)